One subsystem of Porphyromonas_gingivalis_strain_A7436_SEED_model (emmamglass/reconstructor), a genome-scale metabolic model of Porphyromonas gingivalis: 62 reactions and 17 genes.
The model file names no subsystems; reactions are grouped by the subsystem or pathway that their identifiers have in BiGG, VMH, KEGG or MetaCyc, so a group may be only a fragment of its pathway.

- 2 H+ [cytosol_0] + H2 [cytosol_0] + Ubiquinone-8 [cytosol_0] → 2 H+ [extracellular_0] + Ubiquinol-8 [cytosol_0]. hydrogenase (ubiquinone-8: 2 protons) (EC 1.18.99.1), encoded by unknown genes and fig|837.83.peg.1156 and unknown genes.
- H2O [cytosol_0] + ATP [cytosol_0] + Pb [cytosol_0] → ADP [cytosol_0] + Phosphate [cytosol_0] + H+ [cytosol_0] + Pb [extracellular_0]. Lead (Pb+2) ABC transporter, encoded by fig|837.83.peg.381.
- PPi [cytosol_0] + H+ [cytosol_0] → PPi [extracellular_0] + H+ [extracellular_0]. phosphate ABC transporter permease protein, encoded by fig|837.83.peg.2001.
- H2O [cytosol_0] + ATP [cytosol_0] + Cd2+ [cytosol_0] → ADP [cytosol_0] + Phosphate [cytosol_0] + H+ [cytosol_0] + Cd2+ [extracellular_0]. Cadmium translocating P type ATPase (EC 3.6.3.3, 3.6.3.46, 3.A.3.-.-), encoded by fig|837.83.peg.381.
- H2O [cytosol_0] + ATP [cytosol_0] + Cbl [extracellular_0] → ADP [cytosol_0] + Phosphate [cytosol_0] + H+ [cytosol_0] + Cbl [cytosol_0]. Cob(1)alamin transport via ABC system (EC 3.6.3.33), encoded by unknown gene and fig|837.83.peg.1419 and unknown genes.
- H2O [cytosol_0] → H2O [extracellular_0]. H2Ot5, encoded by unknown gene.
- NADH [cytosol_0] + NADP [cytosol_0] + 2 H+ [extracellular_0] ⇌ NAD [cytosol_0] + NADPH [cytosol_0] + 2 H+ [cytosol_0]. NAD(P) transhydrogenase (EC 1.6.1.1), encoded by fig|837.83.peg.672 and unknown gene.
- H+ [extracellular_0] + chromate [cytosol_0] ⇌ H+ [cytosol_0] + chromate [extracellular_0]. chromate transport out via proton antiport (EC 2.A.51.-.-), encoded by fig|837.83.peg.1761 or fig|837.83.peg.1762.
- 0.5 O2 [cytosol_0] + 2.5 H+ [cytosol_0] + Ubiquinol-8 [cytosol_0] → H2O [cytosol_0] + 2.5 H+ [extracellular_0] + Ubiquinone-8 [cytosol_0]. cytochrome oxidase bo3 (ubiquinol-8: 2.5 protons), encoded by (fig|837.83.peg.1156 and fig|837.83.peg.1157) or unknown genes and fig|837.83.peg.403).
- H2O [cytosol_0] + ATP [cytosol_0] + Zn2+ [extracellular_0] → ADP [cytosol_0] + Phosphate [cytosol_0] + Zn2+ [cytosol_0] + H+ [cytosol_0]. zinc transport via ABC system (EC 3.A.1.15.-, 7.2.2.s), encoded by fig|837.83.peg.1789 and unknown genes.
- H+ [extracellular_0] + XAN [extracellular_0] ⇌ H+ [cytosol_0] + XAN [cytosol_0]. Xanthine ion-coupled transport (EC 2.A.40.-.-), encoded by fig|837.83.peg.2193.
- H+ [extracellular_0] + L-Lactate [extracellular_0] ⇌ H+ [cytosol_0] + L-Lactate [cytosol_0]. L-lactate reversible transport via proton symport, encoded by fig|837.83.peg.663.
- Phosphate [cytosol_0] + H+ [cytosol_0] → Phosphate [extracellular_0] + H+ [extracellular_0]. Inorganic phosphate transporter (EC 2.A.20.-.-), encoded by fig|837.83.peg.2001.
- H2O [cytosol_0] + ATP [cytosol_0] + fe3 [extracellular_0] → ADP [cytosol_0] + Phosphate [cytosol_0] + H+ [cytosol_0] + fe3 [cytosol_0]. ATP phosphohydrolase ferric ion transporting (EC 3.6.3.30, 7.2.2.e), encoded by unknown gene.
- H+ [cytosol_0] + Na+ [extracellular_0] ⇌ H+ [extracellular_0] + Na+ [cytosol_0]. Proton sodium antiport, encoded by fig|837.83.peg.1905.
- Co2+ [cytosol_0] ⇌ Co2+ [extracellular_0]. cobalt transport in/out via permease (no H+), encoded by fig|837.83.peg.1341.
- H2O [cytosol_0] + ATP [cytosol_0] + Hg2+ [cytosol_0] → ADP [cytosol_0] + Phosphate [cytosol_0] + H+ [cytosol_0] + Hg2+ [extracellular_0]. Mercury (Hg+2) ABC transporter, encoded by fig|837.83.peg.381.
- 0.5 O2 [cytosol_0] + 2 H+ [cytosol_0] + Menaquinol 8 [cytosol_0] → H2O [cytosol_0] + 2 H+ [extracellular_0] + Menaquinone 8 [cytosol_0]. cytochrome oxidase bd (menaquinol-8: 2 protons), encoded by fig|837.83.peg.1156 or fig|837.83.peg.1157 or fig|837.83.peg.403.
- H+ [extracellular_0] + HYXN [extracellular_0] ⇌ H+ [cytosol_0] + HYXN [cytosol_0]. Hypoxanthine ion-coupled transport, encoded by fig|837.83.peg.1120.
- Sulfate [extracellular_0] + H+ [extracellular_0] ⇌ Sulfate [cytosol_0] + H+ [cytosol_0]. sulfate transport in via proton symport (EC 2.A.53.-.-), encoded by fig|837.83.peg.19.
- O2 [extracellular_0] ⇌ O2 [cytosol_0]. O2 transport via diffusion, encoded by unknown gene.
- H+ [extracellular_0] + Uracil [extracellular_0] ⇌ H+ [cytosol_0] + Uracil [cytosol_0]. Uracil permease (EC 2.A.40.-.-), encoded by fig|837.83.peg.940.
- CO2 [extracellular_0] ⇌ CO2 [cytosol_0]. CO2 transporter via diffusion, encoded by unknown gene.
- H2O [cytosol_0] + gly-pro-L [extracellular_0] + ATP [cytosol_0] → H+ [cytosol_0] + gly-pro-L [cytosol_0] + ADP [cytosol_0] + Phosphate [cytosol_0]. Dipeptide transport via ABC system (gly-pro-L) (EC 3.A.1.5.-), encoded by unknown gene.
- K+ [extracellular_0] + NH3 [cytosol_0] → K+ [cytosol_0] + NH3 [extracellular_0]. ammonium transport out via K+ antiport, encoded by unknown gene.
- Cl- [extracellular_0] → Cl- [cytosol_0]. chlorideion transport out via diffusion, encoded by unknown gene.
- H2O [cytosol_0] + ATP [cytosol_0] + gly-asn-L [extracellular_0] → H+ [cytosol_0] + Phosphate [cytosol_0] + ADP [cytosol_0] + gly-asn-L [cytosol_0]. Dipeptide transport via ABC system (gly-asn) (EC 3.A.1.5.-), encoded by unknown gene.
- Thiamin [extracellular_0] + H+ [extracellular_0] → Thiamin [cytosol_0] + H+ [cytosol_0]. Thiamine transporter, encoded by unknown gene.
- ATP [cytosol_0] + meso-2,6-Diaminopimelate [extracellular_0] + H2O [cytosol_0] → Phosphate [cytosol_0] + ADP [cytosol_0] + meso-2,6-Diaminopimelate [cytosol_0] + H+ [cytosol_0]. M-diaminopimelic acid ABC transport (EC 7.4.2.-), encoded by unknown gene.
- ATP [cytosol_0] + H2O [cytosol_0] + Gly-Gln [extracellular_0] → ADP [cytosol_0] + Phosphate [cytosol_0] + Gly-Gln [cytosol_0] + H+ [cytosol_0]. oligopeptide transporting ATPase (EC 3.6.3.23, 3.A.1.5.-), encoded by unknown gene.
- Mn2+ [extracellular_0] + H+ [extracellular_0] → H+ [cytosol_0] + Mn2+ [cytosol_0]. manganese transport in via proton symport (EC 2.A.55.-.-), encoded by unknown gene.
- Ornithine [extracellular_0] → Ornithine [cytosol_0]. ornithine transport via diffusion (extracellular to periplasm), encoded by unknown gene.
- H+ [extracellular_0] + Dextrin [extracellular_0] → H+ [cytosol_0] + Dextrin [cytosol_0]. Dextrin transport in via proton symport, encoded by unknown gene.
- Oxidized glutathione [extracellular_0] → Oxidized glutathione [cytosol_0]. oxidized glutathione irreversible uniport, encoded by unknown gene.
- H2O [cytosol_0] + ATP [cytosol_0] + Spermidine [extracellular_0] → H+ [cytosol_0] + Spermidine [cytosol_0] + Phosphate [cytosol_0] + ADP [cytosol_0]. spermidine transport via ABC system (EC 3.6.3.31), encoded by unknown gene.
- L-Tryptophan [extracellular_0] + H+ [extracellular_0] → L-Tryptophan [cytosol_0] + H+ [cytosol_0]. L-tryptophan transport in via proton symport (EC 2.A.3.1.-), encoded by unknown gene.
- Myristic acid [extracellular_0] + H+ [extracellular_0] → H+ [cytosol_0] + Myristic acid [cytosol_0]. Tetradecanoate transport via proton symport, encoded by unknown gene.
- Gly-Phe [extracellular_0] + H2O [cytosol_0] + ATP [cytosol_0] → H+ [cytosol_0] + Phosphate [cytosol_0] + Gly-Phe [cytosol_0] + ADP [cytosol_0]. Gly-Phe ABC transporters (EC 3.A.1.5.-), encoded by unknown gene.
- Ca2+ [extracellular_0] + H+ [cytosol_0] → H+ [extracellular_0] + Ca2+ [cytosol_0]. calcium transport in/out via proton antiporter (EC 2.A.19.-.-), encoded by unknown gene.
- Palmitate [extracellular_0] + H+ [extracellular_0] → Palmitate [cytosol_0] + H+ [cytosol_0]. Hexadecanoate transport via proton symport, encoded by unknown gene.
- GTP [extracellular_0] → GTP [cytosol_0]. Nucleoside transport (GTP), encoded by unknown gene.
- H+ [extracellular_0] + L-Histidine [extracellular_0] → L-Histidine [cytosol_0] + H+ [cytosol_0]. HISt2, encoded by unknown gene.
- L-Isoleucine [extracellular_0] + H+ [extracellular_0] → H+ [cytosol_0] + L-Isoleucine [cytosol_0]. Branched chain amino acid:H+ symporter (Isoleucine), encoded by unknown gene.
- ATP [cytosol_0] + Ala-Leu [extracellular_0] + H2O [cytosol_0] → Phosphate [cytosol_0] + ADP [cytosol_0] + Ala-Leu [cytosol_0] + H+ [cytosol_0]. oligopeptide transporting ATPase (EC 3.6.3.23, 3.A.1.5.-), encoded by unknown gene.
- L-Valine [extracellular_0] + H+ [extracellular_0] → L-Valine [cytosol_0] + H+ [cytosol_0]. L-valine transport in via proton symport, encoded by unknown gene.
- TTP [extracellular_0] → TTP [cytosol_0]. dTTP reversible uniport, encoded by unknown gene.
- H+ [extracellular_0] + 2-Oxoglutarate [extracellular_0] → H+ [cytosol_0] + 2-Oxoglutarate [cytosol_0]. Transport of a ketoglutarate extracellular (EC 2.A.1.6.-), encoded by unknown gene.
- Stachyose [extracellular_0] + H+ [extracellular_0] → H+ [cytosol_0] + Stachyose [cytosol_0]. Stachyose transport in via proton symport, encoded by unknown gene.
- H2O [cytosol_0] + Gly-Tyr [extracellular_0] + ATP [cytosol_0] → H+ [cytosol_0] + Gly-Tyr [cytosol_0] + Phosphate [cytosol_0] + ADP [cytosol_0]. Gly-Try ABC transporters (EC 3.A.1.5.-), encoded by unknown gene.
- H+ [extracellular_0] + Folate [extracellular_0] → H+ [cytosol_0] + Folate [cytosol_0]. folate transport via proton simport, encoded by unknown gene.
- ATP [cytosol_0] + H2O [cytosol_0] + L-Methionine [extracellular_0] → ADP [cytosol_0] + Phosphate [cytosol_0] + L-Methionine [cytosol_0] + H+ [cytosol_0]. nonpolar amino acid transporting ATPase (EC 3.6.3.22), encoded by unknown gene.
- Menaquinone 7 [extracellular_0] → Menaquinone 7 [cytosol_0]. Menaquinone transport, encoded by unknown gene.
- H+ [extracellular_0] + N-Acetyl-D-mannosamine [extracellular_0] → H+ [cytosol_0] + N-Acetyl-D-mannosamine [cytosol_0]. N-acetyl-D-mannosamine proton symport, encoded by unknown gene.
- ATP [cytosol_0] + Ala-His [extracellular_0] + H2O [cytosol_0] → Phosphate [cytosol_0] + Ala-His [cytosol_0] + ADP [cytosol_0] + H+ [cytosol_0]. oligopeptide transporting ATPase (EC 3.6.3.23, 3.A.1.5.-), encoded by unknown gene.
- Riboflavin [extracellular_0] + H+ [extracellular_0] → H+ [cytosol_0] + Riboflavin [cytosol_0]. riboflavin transport in via proton symport, encoded by unknown gene.
- H+ [extracellular_0] + L-Arginine [extracellular_0] → H+ [cytosol_0] + L-Arginine [cytosol_0]. ARGt2, encoded by unknown gene.
- H+ [extracellular_0] + ocdca [extracellular_0] → H+ [cytosol_0] + ocdca [cytosol_0]. Octadecanoate transport via proton symport, encoded by unknown gene.
- ATP [cytosol_0] + Heme [extracellular_0] + H2O [cytosol_0] → Phosphate [cytosol_0] + ADP [cytosol_0] + Heme [cytosol_0] + H+ [cytosol_0]. Heme transport via ABC system, encoded by unknown gene.
- H2O [cytosol_0] + ATP [cytosol_0] + Cu2+ [extracellular_0] → ADP [cytosol_0] + Phosphate [cytosol_0] + Cu2+ [cytosol_0] + H+ [cytosol_0]. Copper transport via ABC system, encoded by fig|837.83.peg.381.
- H2O [cytosol_0] + ATP [cytosol_0] + Cu2+ [cytosol_0] → ADP [cytosol_0] + Phosphate [cytosol_0] + Cu2+ [extracellular_0] + H+ [cytosol_0]. Copper transporting ATPase (EC 3.6.3.-, 3.6.3.4, 3.A.3.-.-), encoded by fig|837.83.peg.381.
- H2O [cytosol_0] + ATP [cytosol_0] + Mg [extracellular_0] → ADP [cytosol_0] + Phosphate [cytosol_0] + H+ [cytosol_0] + Mg [cytosol_0]. Mg2 plus importing ATPase (EC 3.6.3.2, 7.2.2.m), encoded by unknown gene.
- Mg [cytosol_0] ⇌ Mg [extracellular_0]. magnesium transport in/out via permease (no H+) (EC 1.A.35.-.-), encoded by fig|837.83.peg.1341.

Subsystem: Transport